One subsystem of AGORA2 Shigella flexneri K 315, a genome-scale metabolic model of Shigella flexneri K 315, version 2.01: 12 reactions and 12 genes.

1. arabinose-5-phosphate isomerase, EC 5.3.1.13
   D-ribulose 5-phosphate(2-) ⇌ D-Arabinose 5-phosphate  (cytosol)
   Genes: BE26_RS16105 or BE26_RS18610

2. altronate hydrolase, EC 4.2.1.7
   D-Altronate → 2-Dehydro-3-deoxy-D-gluconate + H2O  (cytosol)
   Genes: BE26_RS17560

3. 2-dehydro-3-deoxygluconokinase, EC 2.7.1.178, 2.7.1.45
   2-Dehydro-3-deoxy-D-gluconate + ATP → 2-Dehydro-3-deoxy-D-gluconate 6-phosphate + ADP + H+  (cytosol)
   Genes: BE26_RS22450

4. L-arabinose isomerase, EC 5.3.1.4
   L-arabinose ⇌ L-Ribulose  (cytosol)
   Genes: BE26_RS00265

5. 3-keto-L-gulonate 6-phosphate decarboxylase, EC 4.1.1.85
   3-keto-L-gulonate-6-phosphate + H+ → CO2 + L-Xylulose 5-phosphate  (cytosol)
   Genes: BE26_RS24455

6. L-ribulose-5-phosphate 3-epimerase, EC 5.1.3.22, 5.-.-.-
   L-Ribulose 5-phosphate ⇌ L-Xylulose 5-phosphate  (cytosol)
   Genes: 766150.3.4557_38.peg

7. Mannonate oxidoreductase, EC 1.1.1.57
   D-Mannonate + NAD+ ⇌ D-Fructuronate + H+ + NADH  (cytosol)
   Genes: BE26_RS08935

8. L-ribulose-phosphate 4-epimerase, EC 5.1.3.4
   L-Ribulose 5-phosphate ⇌ D-xylulose 5-phosphate(2-)  (cytosol)
   Genes: BE26_RS00260

9. Rhamnulokinase, EC 2.7.1.5
   ATP + L-xylulose ⇌ ADP + H+ + L-Xylulose 1-phosphate  (cytosol)
   Genes: BE26_RS20435

10. tagaturonate reductase, EC 1.1.1.58
   D-Altronate + NAD+ ⇌ H+ + NADH + D-Tagaturonate  (cytosol)
   Genes: BE26_RS09125

11. 3-Dehydro-L-gulonate:NAD+ 2-oxidoreductase, EC 1.1.1.130
   3-dehydro-L-gulonate + NADP+ ⇌ (4R,5S)-4,5,6-trihydroxy-2,3-dioxohexanoate + H+ + NADPH  (cytosol)
   Genes: BE26_RS22675

12. 2,3 dioxo-L-gulonate reductase, EC 1.1.1.-
   (4R,5S)-4,5,6-trihydroxy-2,3-dioxohexanoate + H+ + NADH → 3-dehydro-L-gulonate + NAD+  (cytosol)
   Genes: BE26_RS22675

Genes: BE26_RS22675, BE26_RS16105, BE26_RS18610, BE26_RS17560, BE26_RS00265, BE26_RS22450, BE26_RS24455, BE26_RS08935, 766150.3.4557_38.peg, BE26_RS00260, BE26_RS20435, BE26_RS09125

Subsystem: Pentose and glucuronate interconversions